One subsystem of The Consensus Genome-Scale Metabolic Model of Yeast (hongzhonglu/digital_cell_course), a genome-scale metabolic model of Saccharomyces cerevisiae S288C: 9 reactions and 6 genes.

- 5'-phosphoribosyl-5-aminoimidazole -> 4-amino-5-hydroxymethyl-2-methylpyrimidine + glycolaldehyde + H+ + phosphate in the cytoplasm. 4-amino-5-hydroxymethyl-2-methylpyrimidine synthetase, encoded by THI5 [YFL058W]. MetaNetX MNXR95632. model.S(601,2491) curated (PR #222)
- 4-amino-5-hydroxymethyl-2-methylpyrimidine + ATP -> 4-amino-2-methyl-5-phosphomethylpyrimidine + ADP + H+ in the cytoplasm. hydroxymethylpyrimidine kinase (ATP) (EC 2.7.1.49, 2.7.4.7), encoded by THI20 [YOL055C] or THI21 [YPL258C] or THI22 [YPR121W]. KEGG R03471; MetaNetX MNXR100664.
- 4-amino-2-methyl-5-phosphomethylpyrimidine + ATP -> 4-amino-2-methyl-5-diphosphomethylpyrimidine + ADP in the cytoplasm. phosphomethylpyrimidine kinase (EC 2.7.1.49, 2.7.4.7), encoded by THI20 [YOL055C] or THI21 [YPL258C] or THI22 [YPR121W]. PMID 10383756. KEGG R04509; MetaNetX MNXR103045.
- 4-amino-2-methyl-5-diphosphomethylpyrimidine + 4-methyl-5-(2-phosphonooxyethyl)thiazole + H+ -> diphosphate + TMP in the cytoplasm. thiamine-phosphate diphosphorylase (EC 2.5.1.3, 2.7.1.50), encoded by THI6 [YPL214C]. KEGG R03223; MetaNetX MNXR104908.
- ATP + TMP -> ADP + TDP in the cytoplasm. thiamine-phosphate kinase, no gene assigned. KEGG R00617; MetaNetX MNXR104907.
- H2O + thiamine -> 4-amino-5-hydroxymethyl-2-methylpyrimidine + 5-(2-hydroxyethyl)-4-methylthiazole + H+ in the cytoplasm. thiaminase, no gene assigned. KEGG R02133; MetaNetX MNXR104901.
- H+ + L-cysteine + L-glycine + O-acetyl-L-homoserine + ribose-5-phosphate -> 4-methyl-5-(2-phosphonooxyethyl)thiazole + acetate + ammonium + carbon dioxide + gamma-aminobutyrate + 3 H2O + pyruvate in the cytoplasm. thiazole phosphate synthesis (ribose 5-phosphate), no gene assigned. MetaNetX MNXR104860.
- D-xylulose 5-phosphate + H+ + L-cysteine + L-glycine + O-acetyl-L-homoserine -> 4-methyl-5-(2-phosphonooxyethyl)thiazole + acetate + ammonium + carbon dioxide + gamma-aminobutyrate + 3 H2O + pyruvate in the cytoplasm. thiazole phosphate synthesis (xylulose 5-phosphate), no gene assigned. MetaNetX MNXR104859.
- farnesyl diphosphate + H2O -> diphosphate + farnesol in the cytoplasm. farnesyl diphosphatase (EC 3.1.7.6), encoded by PHO8 [YDR481C]. New rxns from databases curation (PR #304)

Genes: THI20, THI21, THI22, THI6, THI5, PHO8

Subsystem: Thiamine metabolism